# Biosynthesis of nucleotide sugars - Borrelia duttonii
KEGG pathway bdu01250
Organism: Borrelia duttonii (Prokaryotes > Bacteria > Spirochaetota > Borrelia)
Derived from the reference map by orthology, which does not show that the pathway is active here.
Class: Pathway map

## UDP-Glc biosynthesis, Glc => UDP-Glc (module M00549, partly present)
Step 1: alpha-D-Glucose => alpha-D-Glucose 6-phosphate. Reaction R01786 or R02189. No gene is listed for this step.
Step 2: alpha-D-Glucose 6-phosphate => D-Glucose 1-phosphate. D-Glucose 1-phosphate <=> alpha-D-Glucose 6-phosphate (R00959, EC 5.4.2.2). Catalysed by phosphoglucomutase: femD (BDU_10).
Step 3: D-Glucose 1-phosphate => UDP-glucose. UTP + D-Glucose 1-phosphate <=> Diphosphate + UDP-glucose (R00289, EC 2.7.7.9). Catalysed by UTP--glucose-1-phosphate uridylyltransferase: gtaB (BDU_207), BDU_9.

## GDP-Man biosynthesis, Fru-6P => GDP-Man (module M01000, partly present)
Step 1: D-Fructose 6-phosphate <=> D-Mannose 6-phosphate. D-Mannose 6-phosphate <=> D-Fructose 6-phosphate (R00772, EC 5.3.1.8). Catalysed by mannose-6-phosphate isomerase: manA (BDU_401).
Step 2: D-Mannose 6-phosphate <=> D-Mannose 1-phosphate (R01818, EC 5.4.2.8). Catalysed by phosphomannomutase: cpsG (BDU_848).
Step 3: D-Mannose 1-phosphate => GDP-mannose. Reaction R00885. No gene is listed for this step.

## Further reactions
* UDP-N-acetyl-alpha-D-glucosamine => UDP-N-acetyl-3-(1-carboxyvinyl)-D-glucosamine. Phosphoenolpyruvate + UDP-N-acetyl-alpha-D-glucosamine <=> UDP-N-acetyl-3-(1-carboxyvinyl)-D-glucosamine + Orthophosphate (R00660, EC 2.5.1.7). Catalysed by UDP-N-acetylglucosamine 1-carboxyvinyltransferase: murA (BDU_476).
* UDP-N-acetyl-3-(1-carboxyvinyl)-D-glucosamine => UDP-N-acetylmuramate. UDP-N-acetylmuramate + NAD+ <=> UDP-N-acetyl-3-(1-carboxyvinyl)-D-glucosamine + NADH + H+ (R03191, EC 1.3.1.98). Catalysed by UDP-N-acetylmuramate dehydrogenase: murB (BDU_599).
* UDP-N-acetyl-3-(1-carboxyvinyl)-D-glucosamine => UDP-N-acetylmuramate. UDP-N-acetylmuramate + NADP+ <=> UDP-N-acetyl-3-(1-carboxyvinyl)-D-glucosamine + NADPH + H+ (R03192, EC 1.3.1.98). Catalysed by UDP-N-acetylmuramate dehydrogenase: murB.
* UDP-glucuronate <=> UDP-D-galacturonate (R01385, EC 5.1.3.6). Catalysed by UDP-glucuronate 4-epimerase: BDU_442.
* alpha-D-Glucose 6-phosphate <=> D-Fructose 6-phosphate (R13199, EC 5.3.1.9). Catalysed by glucose-6-phosphate isomerase: pgi (BDU_733).
